C_beijerinckii_13821 (DriesClose/Validation-PaRMMoSaHN): L-glutamine biosynthesis III
Organism: an organism or community that the file does not name
19 reactions and 6 genes.

reaction | equation | compartment | EC | gene rule | PMID
rxn00151_c0: ATP:pyruvate,phosphate phosphotransferase | Phosphate + Pyruvate + ATP -> PPi + 2 H+ + AMP + Phosphoenolpyruvate | cytosol | 2.7.9.1 | EGBHEG_17365 | -
rxn00251_c0: phosphate:oxaloacetate carboxy-lyase (adding phosphate;phosphoenolpyruvate-forming) | H2O + CO2 + Phosphoenolpyruvate -> Phosphate + H+ + Oxaloacetate | cytosol | 4.1.1.31 | - | -
rxn00256_c0: acetyl-CoA:oxaloacetate C-acetyltransferase (thioester-hydrolysing) | H2O + Acetyl-CoA + Oxaloacetate -> H+ + CoA + Citrate | cytosol | 2.3.3.3, 2.3.3.16, 2.3.3.1, 4.1.3.7 | EGBHEG_22810 | -
rxn00973_c0: citrate hydroxymutase | Citrate <-> Isocitrate | cytosol | 4.2.1.3, 4.2.1.4 | EGBHEG_22805 | -
rxn00198_c0: Isocitrate:NADP+ oxidoreductase (decarboxylating) | NADP + Isocitrate -> CO2 + 2-Oxoglutarate + NADPH | cytosol | 1.1.1.42 | EGBHEG_10395 | -
rxn05760_c0: L-Glutamate:ferredoxin oxidoreductase (transaminating) | 2 H+ + 2-Oxoglutarate + L-Glutamine + 2 Reducedferredoxin -> 2 L-Glutamate + 2 Oxidizedferredoxin | cytosol | 1.4.7.1 | EGBHEG_10370 | -
rxn00505_c0: Isocitrate:NAD+ oxidoreductase (decarboxylating) | NAD + Isocitrate -> CO2 + NADH + 2-Oxoglutarate | cytosol | 1.1.1.87, 1.1.1.286 | EGBHEG_23940 | -
rxn01387_c0: Isocitrate:NADP+ oxidoreductase (decarboxylating) | NADP + Isocitrate <-> H+ + NADPH + Oxalosuccinate | cytosol | 1.1.1.42 | EGBHEG_10395 | -
rxn00199_c0: oxalosuccinate carboxy-lyase (2-oxoglutarate-forming) | H+ + Oxalosuccinate -> CO2 + 2-Oxoglutarate | cytosol | 1.1.1.42 | EGBHEG_10395 | -
rxn15278_c0: Isocitrate:NADP+ oxidoreductase | NADP + D-threo-Isocitric acid <-> H+ + NADPH + Oxalosuccinate | cytosol | 1.1.1.42 | EGBHEG_10395 | -
rxn15279_c0: Isocitrate:NADP+ oxidoreductase | NADP + D-erythro-Isocitric acid <-> H+ + NADPH + Oxalosuccinate | cytosol | 1.1.1.42 | EGBHEG_10395 | -
rxn01388_c0: isocitrate hydro-lyase (cis-aconitate-forming) | Isocitrate <-> H2O + cis-Aconitate | cytosol | 4.2.1.3, 4.2.1.4 | EGBHEG_22805 | -
rxn00974_c0: citrate hydro-lyase (cis-aconitate-forming) | Citrate <-> H2O + cis-Aconitate | cytosol | 4.2.1.3, 4.2.1.4 | EGBHEG_22805 | -
rxn15280_c0: isocitrate hydro-lyase (cis-aconitate-forming) | D-threo-Isocitric acid <-> H2O + cis-Aconitate | cytosol | 4.2.1.3, 4.2.1.4 | EGBHEG_22805 | -
rxn15281_c0: isocitrate hydro-lyase (cis-aconitate-forming) | D-erythro-Isocitric acid <-> H2O + cis-Aconitate | cytosol | 4.2.1.3, 4.2.1.4 | EGBHEG_22805 | -
rxn15171_c0: citrate hydroxymutase | Citrate <-> D-threo-Isocitric acid | cytosol | 4.2.1.3, 4.2.1.4 | EGBHEG_22805 | -
rxn15022_c0: Isocitrate:NADP+ oxidoreductase (decarboxylating) | NADP + D-threo-Isocitric acid -> CO2 + 2-Oxoglutarate + NADPH | cytosol | 1.1.1.42 | EGBHEG_10395 | -
rxn15172_c0: citrate hydroxymutase | Citrate <-> D-erythro-Isocitric acid | cytosol | 4.2.1.3, 4.2.1.4 | EGBHEG_22805 | -
rxn15023_c0: Isocitrate:NADP+ oxidoreductase (decarboxylating) | NADP + D-erythro-Isocitric acid -> CO2 + 2-Oxoglutarate + NADPH | cytosol | 1.1.1.42 | EGBHEG_10395 | -